KBase model GCF_000266885.1: Arginine and proline metabolism
Organism: Turneriella parva DSM 21527
15 reactions and 15 genes.
The model file names no subsystems; reactions are grouped by the subsystem or pathway that their identifiers have in BiGG, VMH, KEGG or MetaCyc, so a group may be only a fragment of its pathway.

- 2-Oxoglutarate + N-Acetylornithine ⇌ L-Glutamate + 2-Acetamido-5-oxopentanoate in the cytosol. N2-Acetyl-L-ornithine:2-oxoglutarate aminotransferase (EC 2.6.1.11), encoded by TURPA_RS19535. KEGG R02283.
- ATP + L-Glutamate ⇌ ADP + L-Glutamyl 5-phosphate in the cytosol. ATP:L-glutamate 5-phosphotransferase (EC 2.7.2.11), encoded by TURPA_RS10865. KEGG R00239.
- NADPH + H+ + L-Glutamyl 5-phosphate → NADP + Phosphate + L-Glutamate5-semialdehyde in the cytosol. L-glutamate-5-semialdehyde:NADP+ 5-oxidoreductase (phosphorylating) (EC 1.2.1.41), encoded by TURPA_RS13535. KEGG R03313.
- L-Glutamate5-semialdehyde → H2O + H+ + 1-Pyrroline-5-carboxylate in the cytosol. L-glutamate 5-semialdehyde dehydratase (spontaneous), no gene assigned. KEGG R03314.
- NADP + L-Proline ⇌ NADPH + 2 H+ + 1-Pyrroline-5-carboxylate in the cytosol. L-Proline:NADP+ 5-oxidoreductase (EC 1.5.1.2), encoded by TURPA_RS15040. KEGG R01251.
- NAD + L-Proline ⇌ NADH + 2 H+ + 1-Pyrroline-5-carboxylate in the cytosol. L-Proline:NAD+ 5-oxidoreductase (EC 1.5.1.2), encoded by TURPA_RS15040. KEGG R01248.
- H2O + NAD + L-Glutamate5-semialdehyde → NADH + L-Glutamate + 2 H+ in the cytosol. L-Glutamate 5-semialdehyde:NAD+ oxidoreductase (EC 1.2.1.88, 1.5.1.12), encoded by TURPA_RS11960. KEGG R00245.
- Acetyl-CoA + L-Glutamate → CoA + H+ + N-Acetyl-L-glutamate in the cytosol. Acetyl-CoA:L-glutamate N-acetyltransferase (EC 2.3.1.1), encoded by TURPA_RS09825. KEGG R00259.
- L-Glutamate + N-Acetylornithine ⇌ Ornithine + N-Acetyl-L-glutamate in the cytosol. N2-Acetyl-L-ornithine:L-glutamate N-acetyltransferase (EC 2.3.1.35), encoded by TURPA_RS09825. KEGG R02282.
- Ornithine + Carbamoylphosphate → Phosphate + H+ + Citrulline in the cytosol. Carbamoyl-phosphate:L-ornithine carbamoyltransferase (EC 2.1.3.3), encoded by TURPA_RS20180. KEGG R01398.
- Ornithine + H+ → CO2 + Putrescine in the cytosol. L-ornithine carboxy-lyase (putrescine-forming) (EC 4.1.1.17), no gene assigned. KEGG R00670.
- ATP + N-Acetyl-L-glutamate ⇌ ADP + n-acetylglutamyl-phosphate in the cytosol. ATP:N-acetyl-L-glutamate 5-phosphotransferase (EC 2.7.2.8), encoded by TURPA_RS13855. KEGG R02649.
- NADPH + H+ + n-acetylglutamyl-phosphate → NADP + Phosphate + 2-Acetamido-5-oxopentanoate in the cytosol. N-acetyl-L-glutamate-5-semialdehyde:NADP+ 5-oxidoreductase (phosphrylating) (EC 1.2.1.38), encoded by TURPA_RS15000. KEGG R03443.
- H2O + NADP + 4-Aminobutanal → NADPH + 2 H+ + GABA in the cytosol. 4-Aminobutyraldehyde:NAD+ oxidoreductase (EC 1.2.1.3), encoded by TURPA_RS02395 and TURPA_RS05065 and TURPA_RS18825 and TURPA_RS05630 and TURPA_RS14585 and TURPA_RS05620. KEGG R01986.
- H2O + NAD + 4-Aminobutanal → NADH + 2 H+ + GABA in the cytosol. 4-aminobutanal:NAD+ 1-oxidoreductase (EC 1.2.1.-, 1.2.1.19, 1.2.1.3), encoded by TURPA_RS02395 and TURPA_RS05065 and TURPA_RS18825 and TURPA_RS05630 and TURPA_RS14585 and TURPA_RS05620. KEGG R02549.